Monoterpenoid biosynthesis in Thermococcus onnurineus (strain NA1)
Subsystem of Path2Models BMID000000140917, a genome-scale metabolic model of Thermococcus onnurineus (strain NA1). It holds 2 reactions.
The model assigns no subsystems; reactions are grouped by the KEGG pathway of their KEGG reaction, so a group may be only a fragment of its pathway. Arrows are two-way because the pipeline did not curate directions.

1. geranyl-diphosphate diphosphate-lyase [(3S)-linalool-forming] (MNXR57240_i), EC 4.2.3.-, 4.2.3.25
   Geranyl diphosphate + H2O ⇌ diphosphate(3-) + (S)-linalool  (intracellular)

2. geranyl-diphosphate diphosphate-lyase [(3R)-linalool-forming] (MNXR57241_i), EC 4.2.3.26
   Geranyl diphosphate + H2O ⇌ diphosphate(3-) + (R)-linalool  (intracellular)